Glycerophospholipid metabolism - Fusobacterium vincentii 3_1_27
KEGG pathway fnt00564
Organism: Fusobacterium vincentii 3_1_27 (Prokaryotes > Bacteria > Fusobacteriota > Fusobacterium)
Genes are placed on KEGG's reference pathway by orthology. The organism may not use every step.
Only part of this genome's gene assignments is listed here.
Class: Metabolism > Lipid metabolism

## Phosphatidylethanolamine (PE) biosynthesis, PA => PS => PE (module M00093, complete in this genome)
Step 1: Phosphatidate => CDP-diacylglycerol. CTP + Phosphatidate <=> Diphosphate + CDP-diacylglycerol (R01799, EC 2.7.7.41). Catalysed by phosphatidate cytidylyltransferase: HMPREF0405_00457, HMPREF0405_00473.
Step 2: CDP-diacylglycerol => Phosphatidylserine. CDP-diacylglycerol + L-Serine <=> CMP + Phosphatidylserine (R01800, EC 2.7.8.8). Catalysed by CDP-diacylglycerol---serine O-phosphatidyltransferase: HMPREF0405_00779.
Step 3: Phosphatidylserine => Phosphatidylethanolamine. Phosphatidylserine <=> Phosphatidylethanolamine + CO2 (R02055, EC 4.1.1.65). Catalysed by phosphatidylserine decarboxylase: HMPREF0405_00391.

## Further reactions
* sn-Glycero-3-phosphocholine => sn-Glycerol 3-phosphate + Choline. sn-Glycero-3-phosphocholine + H2O <=> Choline + sn-Glycerol 3-phosphate (R01030, EC 3.1.4.46). Catalysed by glycerophosphoryl diester phosphodiesterase: HMPREF0405_01340, HMPREF0405_01740, HMPREF0405_01780.
* sn-Glycerol 3-phosphate <=> Glycerone phosphate. sn-Glycerol 3-phosphate + NAD+ <=> Glycerone phosphate + NADH + H+ (R00842, EC 1.1.1.94). Catalysed by glycerol-3-phosphate dehydrogenase (NAD(P)+): HMPREF0405_00855.
* sn-Glycerol 3-phosphate <=> Glycerone phosphate. sn-Glycerol 3-phosphate + NADP+ <=> Glycerone phosphate + NADPH + H+ (R00844, EC 1.1.1.94). Catalysed by glycerol-3-phosphate dehydrogenase (NAD(P)+): HMPREF0405_00855.
* sn-Glycerol 3-phosphate <=> Glycerone phosphate. sn-Glycerol 3-phosphate + FAD <=> Glycerone phosphate + FADH2 (R00848, EC 1.1.5.3). Catalysed by glycerol-3-phosphate dehydrogenase: HMPREF0405_01459.
* sn-Glycerol 3-phosphate => 1-Acyl-sn-glycerol 3-phosphate. Acyl phosphate + sn-Glycerol 3-phosphate <=> 1-Acyl-sn-glycerol 3-phosphate + Orthophosphate (R12241, EC 2.3.1.275). Catalysed by acyl phosphate:glycerol-3-phosphate acyltransferase: HMPREF0405_01178.
* Ethanolamine <=> Acetaldehyde. Ethanolamine <=> Acetaldehyde + Ammonia (R00749, EC 4.3.1.7). Catalysed by ethanolamine ammonia-lyase large subunit: HMPREF0405_01536; ethanolamine ammonia-lyase small subunit: HMPREF0405_01535.
* sn-Glycero-3-phosphoethanolamine => Ethanolamine + sn-Glycerol 3-phosphate. sn-Glycero-3-phosphoethanolamine + H2O <=> Ethanolamine + sn-Glycerol 3-phosphate (R01470, EC 3.1.4.46). Catalysed by glycerophosphoryl diester phosphodiesterase: HMPREF0405_01340, HMPREF0405_01740, HMPREF0405_01780.
* CDP-diacylglycerol => Phosphatidylglycerophosphate. CDP-diacylglycerol + sn-Glycerol 3-phosphate <=> CMP + Phosphatidylglycerophosphate (R01801, EC 2.7.8.5). Catalysed by CDP-diacylglycerol---glycerol-3-phosphate 3-phosphatidyltransferase: HMPREF0405_00093, HMPREF0405_00474.
* Phosphatidylglycerophosphate => Phosphatidylglycerol. Phosphatidylglycerophosphate + H2O <=> Phosphatidylglycerol + Orthophosphate (R02029, EC 3.1.3.27). Catalysed by phosphatidylglycerophosphatase A: HMPREF0405_01760.
* Phosphatidylglycerol => Cardiolipin. 2 Phosphatidylglycerol <=> Cardiolipin + Glycerol (R07390, EC 2.7.8.-). Catalysed by cardiolipin synthase A/B: HMPREF0405_00840.

## Modules complete in this genome
* Phosphatidylethanolamine (PE) biosynthesis, PA => PS => PE (M00093)
